ModelinRefCondition_glyald (SystemsBioinformatics/cbmpy): Folate Metabolism
Organism: an organism or community that the file does not name
12 reactions.
The model file names no subsystems; reactions are grouped by the subsystem or pathway that their identifiers have in BiGG, VMH, KEGG or MetaCyc, so a group may be only a fragment of its pathway.

1. 2-amino-4-hydroxy-6-hydroxymethyldihydropteridine diphosphokinase
   ATP + 2-Amino-4-hydroxy-6-hydroxymethyl-7,8-dihydropteridine → H+ + AMP + 2-Amino-4-hydroxy-6-hydroxymethyl-7,8-dihydropteridine diphosphate  (cytosol)

2. dihydropteroate synthase, EC 2.5.1.15
   2-Amino-4-hydroxy-6-hydroxymethyl-7,8-dihydropteridine diphosphate + 4-Aminobenzoate → Diphosphate + Dihydropteroate  (cytosol)

3. aminomethyltransferase
   H+ + 5-Formyltetrahydrofolate ⇌ H2O + 5,10-Methenyltetrahydrofolate  (cytosol)

4. methenyltetrahydrofolate cyclohydrolase, EC 1.5.1.15, 3.5.4.9
   H2O + 5,10-Methenyltetrahydrofolate ⇌ H+ + 10-Formyltetrahydrofolate  (cytosol)

5. formyltetrahydrofolate deformylase, EC 3.5.1.10
   H2O + 10-Formyltetrahydrofolate → H+ + 5,6,7,8-Tetrahydrofolate + Formate  (cytosol)

6. formate-tetrahydrofolate ligase, EC 6.3.4.3
   ATP + 5,6,7,8-Tetrahydrofolate + Formate → ADP + Phosphate + 10-Formyltetrahydrofolate  (cytosol)

7. Glycine Cleavage System, EC 1.4.4.2, 1.8.1.4, 2.1.2.10
   NAD+ + 5,6,7,8-Tetrahydrofolate + Glycine → NADH + CO2 + Ammonium + 5,10-Methylenetetrahydrofolate  (cytosol)

8. 5,10-methylenetetrahydrofolate reductase (NADH), EC 1.5.1.20
   2 H+ + NADH + 5,10-Methylenetetrahydrofolate → NAD+ + 5-Methyltetrahydrofolate  (cytosol)

9. methylenetetrahydrofolate dehydrogenase (NADP), EC 1.5.1.5
   NADP+ + 5,10-Methylenetetrahydrofolate → NADPH + 5,10-Methenyltetrahydrofolate  (cytosol)

10. methylenetetrahydrofolate dehydrogenase (NAD), EC 1.5.1.15
   NAD+ + 5,10-Methylenetetrahydrofolate → NADH + 5,10-Methenyltetrahydrofolate  (cytosol)

11. Tetrahydrofolate_L-glutamate gamma-ligase (ADP-forming), EC 6.3.2.17
   ATP + L-Glutamate + 5,6,7,8-Tetrahydrofolate ⇌ ADP + H+ + Phosphate + Tetrahydrofolyl-[Glu](2)  (cytosol)

12. Glycolaldehyde dehydrogenase, EC 1.2.1.21
   NAD+ + H2O + Glycolaldehyde → 2 H+ + NADH + Glycolate  (cytosol)